One subsystem of AGORA2 Ochrobactrum anthropi ATCC 49188, a genome-scale metabolic model of Ochrobactrum anthropi ATCC 49188, version 2.01: 287 reactions (part 2 of 2).
Reactions are grouped by the subsystem they have in other AGORA2 strains.

reaction | equation | compartment | EC | gene rule | PMID
Glycyl-L-phenylalanine transport via ABC system, periplasmatic | ATP [cytoplasm] + Glycylphenylalanine [periplasm] + Water [cytoplasm] → ADP [cytoplasm] + Glycylphenylalanine [cytoplasm] + proton [cytoplasm] + hydrogenphosphate [cytoplasm] | several | - | - | -
Glycylproline diffusion extracellular to periplasm | Glycylproline [extracellular] ⇌ Glycylproline [periplasm] | several | - | - | -
Glycyl-L-proline transport via ABC system, periplasmatic | ATP [cytoplasm] + Glycylproline [periplasm] + Water [cytoplasm] → ADP [cytoplasm] + Glycylproline [cytoplasm] + proton [cytoplasm] + hydrogenphosphate [cytoplasm] | several | - | - | -
Glycyl-L-tyrosine diffusion extracellular to periplasm | Glycyl-L-tyrosine [extracellular] ⇌ Glycyl-L-tyrosine [periplasm] | several | - | - | -
Glycyl-L-tyrosine transport via ABC system, periplasmatic | ATP [cytoplasm] + Glycyl-L-tyrosine [periplasm] + Water [cytoplasm] → ADP [cytoplasm] + Glycyl-L-tyrosine [cytoplasm] + proton [cytoplasm] + hydrogenphosphate [cytoplasm] | several | - | - | -
Glycine diffusion extracellular to periplasm | Glycine [extracellular] ⇌ Glycine [periplasm] | several | - | - | -
Glycine Reversible Transport via Proton Symport, periplasmatic | Glycine [periplasm] + proton [periplasm] ⇌ Glycine [cytoplasm] + proton [cytoplasm] | several | - | - | -
Water diffusion extracellular to periplasm | Water [extracellular] ⇌ Water [periplasm] | several | - | - | -
H2O Transport via Diffusion, periplasmatic | Water [periplasm] ⇌ Water [cytoplasm] | several | - | - | -
Mercury (Hg+2) ABC transporter, periplasmatic | ATP [cytoplasm] + Water [cytoplasm] + Hg2+ [cytoplasm] → ADP [cytoplasm] + proton [cytoplasm] + Hg2+ [periplasm] + hydrogenphosphate [cytoplasm] | several | - | - | -
Hg2+ diffusion extracellular to periplasm | Hg2+ [extracellular] ⇌ Hg2+ [periplasm] | several | - | - | -
L-histidine diffusion extracellular to periplasm | L-histidine [extracellular] ⇌ L-histidine [periplasm] | several | - | - | -
L-histidine transport via ABC system, periplasmatic | ATP [cytoplasm] + Water [cytoplasm] + L-histidine [periplasm] → ADP [cytoplasm] + proton [cytoplasm] + L-histidine [cytoplasm] + hydrogenphosphate [cytoplasm] | several | 3.6.3.21 | - | -
L-histidine reversible transport via proton symport, periplasmatic | proton [periplasm] + L-histidine [periplasm] ⇌ proton [cytoplasm] + L-histidine [cytoplasm] | several | - | - | -
Hypoxanthine diffusion extracellular to periplasm | Hypoxanthine [extracellular] ⇌ Hypoxanthine [periplasm] | several | - | - | -
Hypoxanthine Transport, periplasmatic | Hypoxanthine [periplasm] ⇌ Hypoxanthine [cytoplasm] | several | - | - | -
proton diffusion extracellular to periplasm | proton [extracellular] ⇌ proton [periplasm] | several | - | - | -
L-isoleucine diffusion extracellular to periplasm | L-isoleucine [extracellular] ⇌ L-isoleucine [periplasm] | several | - | - | -
L-isoleucine transport via ABC system, periplasmatic | ATP [cytoplasm] + Water [cytoplasm] + L-isoleucine [periplasm] → ADP [cytoplasm] + proton [cytoplasm] + L-isoleucine [cytoplasm] + hydrogenphosphate [cytoplasm] | several | - | - | -
D-lactate diffusion extracellular to periplasm | D-lactate [extracellular] ⇌ D-lactate [periplasm] | several | - | - | -
D-Lactate Transport via Proton Symport, periplasmatic | proton [periplasm] + D-lactate [periplasm] ⇌ proton [cytoplasm] + D-lactate [cytoplasm] | several | - | - | -
L-lactate diffusion extracellular to periplasm | L-lactate [extracellular] ⇌ L-lactate [periplasm] | several | - | - | -
L-Lactate Reversible Transport via Proton Symport, periplasmatic | proton [periplasm] + L-lactate [periplasm] ⇌ proton [cytoplasm] + L-lactate [cytoplasm] | several | - | - | -
L-leucine diffusion extracellular to periplasm | L-leucine [extracellular] ⇌ L-leucine [periplasm] | several | - | - | -
L-leucine transport via ABC system, periplasmatic | ATP [cytoplasm] + Water [cytoplasm] + L-leucine [periplasm] → ADP [cytoplasm] + proton [cytoplasm] + L-leucine [cytoplasm] + hydrogenphosphate [cytoplasm] | several | - | - | -
L-leucine reversible transport via proton symport, periplasmatic | proton [periplasm] + L-leucine [periplasm] ⇌ proton [cytoplasm] + L-leucine [cytoplasm] | several | - | - | -
L-lysine diffusion extracellular to periplasm | L-lysine [extracellular] ⇌ L-lysine [periplasm] | several | - | - | -
L-lysine transport out via proton antiport reversible, periplasmatic | proton [periplasm] + L-lysine [cytoplasm] ⇌ proton [cytoplasm] + L-lysine [periplasm] | several | - | - | -
Maltohexaose diffusion extracellular to periplasm | Maltohexaose [extracellular] ⇌ Maltohexaose [periplasm] | several | - | - | -
maltohexaose transport via ABC system, periplasmatic | ATP [cytoplasm] + Water [cytoplasm] + Maltohexaose [periplasm] → ADP [cytoplasm] + proton [cytoplasm] + Maltohexaose [cytoplasm] + hydrogenphosphate [cytoplasm] | several | - | - | -
maltotriose diffusion extracellular to periplasm | maltotriose [extracellular] ⇌ maltotriose [periplasm] | several | - | - | -
Maltotriose transport via ABC system, periplasmatic | ATP [cytoplasm] + Water [cytoplasm] + maltotriose [periplasm] → ADP [cytoplasm] + proton [cytoplasm] + maltotriose [cytoplasm] + hydrogenphosphate [cytoplasm] | several | 3.6.3 | - | -
Maltose diffusion extracellular to periplasm | Maltose [extracellular] ⇌ Maltose [periplasm] | several | - | - | -
maltose transport via ABC system, periplasmatic | ATP [cytoplasm] + Water [cytoplasm] + Maltose [periplasm] → ADP [cytoplasm] + proton [cytoplasm] + Maltose [cytoplasm] + hydrogenphosphate [cytoplasm] | several | 3.6.3.19 | - | -
maltose transport via PEP:Pyr PTS, periplasmatic | Maltose [periplasm] + Phosphoenolpyruvate [cytoplasm] → Maltose 6-phosphate [cytoplasm] + Pyruvate [cytoplasm] | several | - | - | -
D-Mannose diffusion extracellular to periplasm | D-Mannose [extracellular] ⇌ D-Mannose [periplasm] | several | - | - | -
mannose transport via ABC transporter, periplasmatic | ATP [cytoplasm] + Water [cytoplasm] + D-Mannose [periplasm] → ADP [cytoplasm] + proton [cytoplasm] + D-Mannose [cytoplasm] + hydrogenphosphate [cytoplasm] | several | - | - | -
D-mannose transport via PEP:Pyr PTS, periplasmatic | D-Mannose [periplasm] + Phosphoenolpyruvate [cytoplasm] → D-Mannose 6-phosphate [cytoplasm] + Pyruvate [cytoplasm] | several | - | - | -
L-methionyl-L-alanine diffusion extracellular to periplasm | L-methionyl-L-alanine [extracellular] ⇌ L-methionyl-L-alanine [periplasm] | several | - | - | -
L-methionyl-L-alanine transport via ABC system, periplasmatic | ATP [cytoplasm] + Water [cytoplasm] + L-methionyl-L-alanine [periplasm] → ADP [cytoplasm] + proton [cytoplasm] + L-methionyl-L-alanine [cytoplasm] + hydrogenphosphate [cytoplasm] | several | - | - | -
L-methionine-R-sulfoxide diffusion extracellular to periplasm | L-methionine-R-sulfoxide [extracellular] ⇌ L-methionine-R-sulfoxide [periplasm] | several | - | - | -
L-methionine R-oxide transport via ABC system, periplasmatic | ATP [cytoplasm] + Water [cytoplasm] + L-methionine-R-sulfoxide [periplasm] → ADP [cytoplasm] + proton [cytoplasm] + L-methionine-R-sulfoxide [cytoplasm] + hydrogenphosphate [cytoplasm] | several | - | - | -
L-Methionine Sulfoxide diffusion extracellular to periplasm | L-Methionine Sulfoxide [extracellular] ⇌ L-Methionine Sulfoxide [periplasm] | several | - | - | -
L-methionine S-oxide transport via ABC system, periplasmatic | ATP [cytoplasm] + Water [cytoplasm] + L-Methionine Sulfoxide [periplasm] → ADP [cytoplasm] + proton [cytoplasm] + L-Methionine Sulfoxide [cytoplasm] + hydrogenphosphate [cytoplasm] | several | - | - | -
D-Methionine diffusion extracellular to periplasm | D-Methionine [extracellular] ⇌ D-Methionine [periplasm] | several | - | - | -
D-methionine transport via ABC system, periplasmatic | ATP [cytoplasm] + Water [cytoplasm] + D-Methionine [periplasm] → ADP [cytoplasm] + proton [cytoplasm] + D-Methionine [cytoplasm] + hydrogenphosphate [cytoplasm] | several | - | - | -
L-methionine diffusion extracellular to periplasm | L-methionine [extracellular] ⇌ L-methionine [periplasm] | several | - | - | -
magnesium diffusion extracellular to periplasm | magnesium [extracellular] ⇌ magnesium [periplasm] | several | - | - | -
magnesium transport via ABC system, periplasmatic | ATP [cytoplasm] + Water [cytoplasm] + magnesium [periplasm] → ADP [cytoplasm] + proton [cytoplasm] + magnesium [cytoplasm] + hydrogenphosphate [cytoplasm] | several | - | - | -
magnesium transport in/out via permease (no H+), periplasmatic | magnesium [cytoplasm] ⇌ magnesium [periplasm] | several | - | - | -
Menaquinone Secretion/ Uptake (Menaquinone 8), periplasmatic | Menaquinone 8 [cytoplasm] ⇌ Menaquinone 8 [periplasm] | several | - | - | -
Menaquinone 8 diffusion extracellular to periplasm | Menaquinone 8 [extracellular] ⇌ Menaquinone 8 [periplasm] | several | - | - | -
Mn2+ diffusion extracellular to periplasm | Mn2+ [extracellular] ⇌ Mn2+ [periplasm] | several | - | - | -
manganese transport via ABC system, periplasmatic | ATP [cytoplasm] + Water [cytoplasm] + Mn2+ [periplasm] → ADP [cytoplasm] + proton [cytoplasm] + Mn2+ [cytoplasm] + hydrogenphosphate [cytoplasm] | several | - | - | -
manganese transport in via proton symport, periplasmatic | proton [periplasm] + Mn2+ [periplasm] → proton [cytoplasm] + Mn2+ [cytoplasm] | several | - | - | -
D-Mannitol diffusion extracellular to periplasm | D-Mannitol [extracellular] ⇌ D-Mannitol [periplasm] | several | - | - | -
mannitol transport via PEP:Pyr PTS, periplasmatic | D-Mannitol [periplasm] + Phosphoenolpyruvate [cytoplasm] → D-Mannitol 1-phosphate [cytoplasm] + Pyruvate [cytoplasm] | several | - | - | -
Nitrous oxide diffusion extracellular to periplasm | Nitrous oxide [extracellular] ⇌ Nitrous oxide [periplasm] | several | - | - | -
Nitrogen diffusion extracellular to periplasm | Nitrogen [extracellular] ⇌ Nitrogen [periplasm] | several | - | - | -
Sodium diffusion extracellular to periplasm | Sodium [extracellular] ⇌ Sodium [periplasm] | several | - | - | -
Nicotinic acid transport by proton symport reversible, periplasmatic | proton [cytoplasm] + Nicotinate [cytoplasm] ⇌ proton [periplasm] + Nicotinate [periplasm] | several | - | - | -
Nicotinate diffusion extracellular to periplasm | Nicotinate [extracellular] ⇌ Nicotinate [periplasm] | several | - | - | -
Sodium Proton Antiporter (H:Na Is 1:1), periplasmatic | proton [periplasm] + Sodium [cytoplasm] ⇌ proton [cytoplasm] + Sodium [periplasm] | several | - | - | -
Transport of Ammonium ion, periplasmatic | Ammonium [periplasm] ⇌ Ammonium [cytoplasm] | several | - | - | -
Ammonium diffusion extracellular to periplasm | Ammonium [extracellular] ⇌ Ammonium [periplasm] | several | - | - | -
Nitrite diffusion extracellular to periplasm | Nitrite [extracellular] ⇌ Nitrite [periplasm] | several | - | - | -
Nitrate diffusion extracellular to periplasm | Nitrate [extracellular] ⇌ Nitrate [periplasm] | several | - | - | -
nitrate transport in via proton symport, periplasmatic | proton [periplasm] + Nitrate [periplasm] → proton [cytoplasm] + Nitrate [cytoplasm] | several | - | - | -
nitrate transport in via nitrite antiport, periplasmatic | Nitrite [cytoplasm] + Nitrate [periplasm] → Nitrite [periplasm] + Nitrate [cytoplasm] | several | - | - | -
Nitric oxide diffusion extracellular to periplasm | Nitric oxide [extracellular] ⇌ Nitric oxide [periplasm] | several | - | - | -
O2 diffusion extracellular to periplasm | O2 [extracellular] ⇌ O2 [periplasm] | several | - | - | -
O2 Transport (Diffusion), periplasmatic | O2 [periplasm] ⇌ O2 [cytoplasm] | several | - | - | -
octadecanoate (n-C18:0) diffusion extracellular to periplasm | octadecanoate (n-C18:0) [extracellular] ⇌ octadecanoate (n-C18:0) [periplasm] | several | - | - | -
Fatty Acid Transport via Diffusion, periplasmatic | octadecanoate (n-C18:0) [periplasm] ⇌ octadecanoate (n-C18:0) [cytoplasm] | several | - | - | -
Oxalate secretion by diffusion, periplasmatic | oxalate(2-) [cytoplasm] → oxalate(2-) [periplasm] | several | - | - | -
oxalate(2-) diffusion extracellular to periplasm | oxalate(2-) [extracellular] ⇌ oxalate(2-) [periplasm] | several | - | - | -
Lead diffusion extracellular to periplasm | Lead [extracellular] ⇌ Lead [periplasm] | several | - | - | -
Lead (Pb+2) ABC transporter, periplasmatic | ATP [cytoplasm] + Water [cytoplasm] + Lead [cytoplasm] → ADP [cytoplasm] + proton [cytoplasm] + Lead [periplasm] + hydrogenphosphate [cytoplasm] | several | - | - | -
Protoheme diffusion extracellular to periplasm | Protoheme [extracellular] ⇌ Protoheme [periplasm] | several | - | - | -
Heme transport via ABC system, periplasmatic | ATP [cytoplasm] + Water [cytoplasm] + Protoheme [periplasm] → ADP [cytoplasm] + proton [cytoplasm] + Protoheme [cytoplasm] + hydrogenphosphate [cytoplasm] | several | - | - | -
L-phenylalanine diffusion extracellular to periplasm | L-phenylalanine [extracellular] ⇌ L-phenylalanine [periplasm] | several | - | - | -
Pimelate diffusion extracellular to periplasm | Pimelate [extracellular] ⇌ Pimelate [periplasm] | several | - | - | -
pimelate transport via diffusion, reversible, periplasmatic | Pimelate [periplasm] ⇌ Pimelate [cytoplasm] | several | - | - | -
phosphate transport via ABC system, periplasmatic | ATP [cytoplasm] + Water [cytoplasm] + hydrogenphosphate [periplasm] → ADP [cytoplasm] + proton [cytoplasm] + 2 hydrogenphosphate [cytoplasm] | several | - | - | -
PIt7ir, periplasmatic | 3 Sodium [periplasm] + hydrogenphosphate [periplasm] → 3 Sodium [cytoplasm] + hydrogenphosphate [cytoplasm] | several | - | - | -
hydrogenphosphate diffusion extracellular to periplasm | hydrogenphosphate [extracellular] ⇌ hydrogenphosphate [periplasm] | several | - | - | -
propionate diffusion extracellular to periplasm | Propionate [extracellular] ⇌ Propionate [periplasm] | several | - | - | -
propionate transport in via proton symport irreversible, periplasmatic | proton [periplasm] + Propionate [periplasm] → proton [cytoplasm] + Propionate [cytoplasm] | several | - | - | -
Propionate transport via proton symport reversible, periplasmatic | proton [cytoplasm] + Propionate [cytoplasm] ⇌ proton [periplasm] + Propionate [periplasm] | several | - | - | -
L-proline diffusion extracellular to periplasm | L-proline [extracellular] ⇌ L-proline [periplasm] | several | - | - | -
Transport of Proline via Pat4, periplasmatic | L-proline [periplasm] ⇌ L-proline [cytoplasm] | several | - | - | -
L proline transport in via proton symport, periplasmatic | proton [periplasm] + L-proline [periplasm] → proton [cytoplasm] + L-proline [cytoplasm] | several | - | - | -
Putrescine diffusion extracellular to periplasm | Putrescine [extracellular] ⇌ Putrescine [periplasm] | several | - | - | -
Putrescine-ABC transport, periplasmatic | ATP [cytoplasm] + Water [cytoplasm] + Putrescine [periplasm] → ADP [cytoplasm] + proton [cytoplasm] + hydrogenphosphate [cytoplasm] + Putrescine [cytoplasm] | several | 3.6.3.31 | - | -
putrescine transport in via proton symport, periplasmatic | proton [periplasm] + Putrescine [periplasm] ⇌ proton [cytoplasm] + Putrescine [cytoplasm] | several | - | - | -
Pyridoxamine diffusion extracellular to periplasm | Pyridoxamine [extracellular] ⇌ Pyridoxamine [periplasm] | several | - | - | -
Pyridoxamine transport via ECF transporter, periplasmatic | ATP [cytoplasm] + Water [cytoplasm] + Pyridoxamine [periplasm] → ADP [cytoplasm] + proton [cytoplasm] + hydrogenphosphate [cytoplasm] + Pyridoxamine [cytoplasm] | several | - | - | -
Pyridoxine diffusion extracellular to periplasm | Pyridoxine [extracellular] ⇌ Pyridoxine [periplasm] | several | - | - | -
Pyridoxine transport via ECF transporter, periplasmatic | ATP [cytoplasm] + Water [cytoplasm] + Pyridoxine [periplasm] → ADP [cytoplasm] + proton [cytoplasm] + hydrogenphosphate [cytoplasm] + Pyridoxine [cytoplasm] | several | - | - | -
Pyridoxal diffusion extracellular to periplasm | Pyridoxal [extracellular] ⇌ Pyridoxal [periplasm] | several | - | - | -
Pyridoxal transport via ECF transporter, periplasmatic | ATP [cytoplasm] + Water [cytoplasm] + Pyridoxal [periplasm] → ADP [cytoplasm] + proton [cytoplasm] + hydrogenphosphate [cytoplasm] + Pyridoxal [cytoplasm] | several | - | - | -
Riboflavin diffusion extracellular to periplasm | Riboflavin [extracellular] ⇌ Riboflavin [periplasm] | several | - | - | -
Riboflavin transport in via sodium symport reversible, periplasmatic | Sodium [periplasm] + Riboflavin [periplasm] ⇌ Sodium [cytoplasm] + Riboflavin [cytoplasm] | several | - | - | -
D-ribose diffusion extracellular to periplasm | D-ribose [extracellular] ⇌ D-ribose [periplasm] | several | - | - | -
D-ribose transport via ABC system, periplasmatic | ATP [cytoplasm] + Water [cytoplasm] + D-ribose [periplasm] → ADP [cytoplasm] + proton [cytoplasm] + hydrogenphosphate [cytoplasm] + D-ribose [cytoplasm] | several | 3.6.3.17 | - | -
D-ribose transport out via ABC system, periplasmatic | ATP [cytoplasm] + Water [cytoplasm] + D-ribose [cytoplasm] → ADP [cytoplasm] + proton [cytoplasm] + hydrogenphosphate [cytoplasm] + D-ribose [periplasm] | several | - | - | -
L-Rhamnose diffusion extracellular to periplasm | L-Rhamnose [extracellular] ⇌ L-Rhamnose [periplasm] | several | - | - | -
L-rhamnose transport via proton symport, periplasmatic | proton [periplasm] + L-Rhamnose [periplasm] ⇌ proton [cytoplasm] + L-Rhamnose [cytoplasm] | several | - | - | -
Salicin diffusion extracellular to periplasm | Salicin [extracellular] ⇌ Salicin [periplasm] | several | - | - | -
salicin transport via PEP:Pyr PTS, periplasmatic | Phosphoenolpyruvate [cytoplasm] + Salicin [periplasm] → Pyruvate [cytoplasm] + Salicin 6-phosphate [cytoplasm] | several | - | - | -
D-glucitol diffusion extracellular to periplasm | D-glucitol [extracellular] ⇌ D-glucitol [periplasm] | several | - | - | -
D sorbitol transport via PEPPyr PTS, periplasmatic | Phosphoenolpyruvate [cytoplasm] + D-glucitol [periplasm] → Pyruvate [cytoplasm] + D-Sorbitol 6-phosphate [cytoplasm] | several | - | - | -
D-serine diffusion extracellular to periplasm | D-serine [extracellular] ⇌ D-serine [periplasm] | several | - | - | -
d_Serine transport via proton symport, periplasmatic | proton [periplasm] + D-serine [periplasm] ⇌ proton [cytoplasm] + D-serine [cytoplasm] | several | - | - | -
L-serine diffusion extracellular to periplasm | L-serine [extracellular] ⇌ L-serine [periplasm] | several | - | - | -
L-serine reversible transport via proton symport, periplasmatic | proton [periplasm] + L-serine [periplasm] ⇌ proton [cytoplasm] + L-serine [cytoplasm] | several | - | - | -
sulfate diffusion extracellular to periplasm | sulfate [extracellular] ⇌ sulfate [periplasm] | several | - | - | -
sulfate transport in via proton symport, periplasmatic | proton [periplasm] + sulfate [periplasm] ⇌ proton [cytoplasm] + sulfate [cytoplasm] | several | - | - | -
sulfate transport via ABC system, periplasmatic | ATP [cytoplasm] + Water [cytoplasm] + sulfate [periplasm] → ADP [cytoplasm] + proton [cytoplasm] + hydrogenphosphate [cytoplasm] + sulfate [cytoplasm] | several | 3.6.3.25 | - | -
Spermidine diffusion extracellular to periplasm | Spermidine [extracellular] ⇌ Spermidine [periplasm] | several | - | - | -
spermidine transport via ABC system, periplasmatic | ATP [cytoplasm] + Water [cytoplasm] + Spermidine [periplasm] → ADP [cytoplasm] + proton [cytoplasm] + hydrogenphosphate [cytoplasm] + Spermidine [cytoplasm] | several | 3.6.3.31 | - | -
Succinate diffusion extracellular to periplasm | Succinate [extracellular] ⇌ Succinate [periplasm] | several | - | - | -
succinate transport via proton symport, periplasmatic | proton [periplasm] + Succinate [periplasm] ⇌ proton [cytoplasm] + Succinate [cytoplasm] | several | - | - | -
Sucrose diffusion extracellular to periplasm | Sucrose [extracellular] ⇌ Sucrose [periplasm] | several | - | - | -
sucrose transport via PEP:Pyr PTS, periplasmatic | Phosphoenolpyruvate [cytoplasm] + Sucrose [periplasm] → Pyruvate [cytoplasm] + Sucrose 6-phosphate [cytoplasm] | several | - | - | -
Taurine diffusion extracellular to periplasm | Taurine [extracellular] ⇌ Taurine [periplasm] | several | - | - | -
taurine transport via ABC system, periplasmatic | ATP [cytoplasm] + Water [cytoplasm] + Taurine [periplasm] → ADP [cytoplasm] + proton [cytoplasm] + hydrogenphosphate [cytoplasm] + Taurine [cytoplasm] | several | 3.6.3.36 | - | -
Thiamin diffusion extracellular to periplasm | Thiamin [extracellular] ⇌ Thiamin [periplasm] | several | - | - | -
thiamine transport via ABC system, periplasmatic | ATP [cytoplasm] + Water [cytoplasm] + Thiamin [periplasm] → ADP [cytoplasm] + proton [cytoplasm] + hydrogenphosphate [cytoplasm] + Thiamin [cytoplasm] | several | - | - | -
L-threonine diffusion extracellular to periplasm | L-threonine [extracellular] ⇌ L-threonine [periplasm] | several | - | - | -
L-threonine reversible transport via proton symport, periplasmatic | proton [periplasm] + L-threonine [periplasm] ⇌ proton [cytoplasm] + L-threonine [cytoplasm] | several | - | - | -
Trehalose diffusion extracellular to periplasm | Trehalose [extracellular] ⇌ Trehalose [periplasm] | several | - | - | -
trehalose transport via PEP:Pyr PTS, periplasmatic | Phosphoenolpyruvate [cytoplasm] + Trehalose [periplasm] → Pyruvate [cytoplasm] + alpha,alpha-Trehalose 6-phosphate [cytoplasm] | several | 2.7.1.69 | - | -
L-tryptophan diffusion extracellular to periplasm | L-tryptophan [extracellular] ⇌ L-tryptophan [periplasm] | several | - | - | -
L-tryptophan reversible transport via proton symport, periplasmatic | proton [periplasm] + L-tryptophan [periplasm] ⇌ proton [cytoplasm] + L-tryptophan [cytoplasm] | several | - | - | -
thiosulfate(2-) diffusion extracellular to periplasm | thiosulfate(2-) [extracellular] ⇌ thiosulfate(2-) [periplasm] | several | - | - | -
thiosulfate transport via ABC system, periplasmatic | ATP [cytoplasm] + Water [cytoplasm] + thiosulfate(2-) [periplasm] → ADP [cytoplasm] + proton [cytoplasm] + hydrogenphosphate [cytoplasm] + thiosulfate(2-) [cytoplasm] | several | 3.6.3.25 | - | -
L-tyrosine diffusion extracellular to periplasm | L-tyrosine [extracellular] ⇌ L-tyrosine [periplasm] | several | - | - | -
L-tyrosine reversible transport via proton symport, periplasmatic | proton [periplasm] + L-tyrosine [periplasm] ⇌ proton [cytoplasm] + L-tyrosine [cytoplasm] | several | - | - | -
Urea diffusion extracellular to periplasm | Urea [extracellular] ⇌ Urea [periplasm] | several | - | - | -
Urea Transport via Facilitate Diffusion, periplasmatic | Urea [periplasm] ⇌ Urea [cytoplasm] | several | - | - | -
L-valine diffusion extracellular to periplasm | L-valine [extracellular] ⇌ L-valine [periplasm] | several | - | - | -
L-valine transport via ABC system, periplasmatic | ATP [cytoplasm] + Water [cytoplasm] + L-valine [periplasm] → ADP [cytoplasm] + proton [cytoplasm] + hydrogenphosphate [cytoplasm] + L-valine [cytoplasm] | several | - | - | -
Xanthine diffusion extracellular to periplasm | Xanthine [extracellular] ⇌ Xanthine [periplasm] | several | - | - | -
aldehydo-D-xylose diffusion extracellular to periplasm | aldehydo-D-xylose [extracellular] ⇌ aldehydo-D-xylose [periplasm] | several | - | - | -
D-xylose transport via ABC system, periplasmatic | ATP [cytoplasm] + Water [cytoplasm] + aldehydo-D-xylose [periplasm] → ADP [cytoplasm] + proton [cytoplasm] + hydrogenphosphate [cytoplasm] + aldehydo-D-xylose [cytoplasm] | several | - | - | -

Subsystem: Transport, periplasmatic